AGORA2 Escherichia coli KO11: Propanoate metabolism
Organism: Escherichia coli KO11
11 reactions and 34 genes.

reaction | equation | compartment | EC | gene rule | PMID
Acetoacetyl Coenzyme A:Acetate Coa-Transferase | Acetoacetate + ATP + CoA → Acetoacetyl-CoA + AMP + Diphosphate | cytosol | 6.2.1.16 | KO11_RS14400 and unknown gene | -
Methylmalonyl-CoA mutase | Succinyl-CoA ⇌ (R)-methylmalonyl-CoA(5-) | cytosol | 5.4.99.2 | KO11_RS08580 | -
2-Oxobutanoate formate lyase | 2-Oxobutanoate + CoA → Formate + Propanoyl-CoA | cytosol | 2.3.1.54 | (KO11_RS19240 or KO11_RS19480 or KO11_RS19095 or KO11_RS19760 or KO11_RS02720 or KO11_RS19840 or KO11_RS19160 or KO11_RS20530 or KO11_RS07470 or KO11_RS19560 or KO11_RS19640 or KO11_RS19880 or KO11_RS19800 or KO11_RS19440 or KO11_RS19120 or KO11_RS19600 or KO11_RS19520 or KO11_RS19280 or KO11_RS19200 or KO11_RS19720 or KO11_RS19320 or KO11_RS19360 or KO11_RS19400 or KO11_RS19680) or KO11_RS07470 | -
2-Methylcitrate Synthase | H2O + Oxaloacetate + Propanoyl-CoA → 2-methylcitrate(3-) + CoA + H+ | cytosol | 2.3.3.5 | KO11_RS22925 | -
2-methylcitrate dehydratase | 2-methylcitrate(3-) → (Z)-but-2-ene-1,2,3-tricarboxylate + H2O | cytosol | 4.2.1.79 | KO11_RS22920 | -
2-methylisocitrate dehydratase | (Z)-but-2-ene-1,2,3-tricarboxylate + H2O → (2S,3R)-3-hydroxybutane-1,2,3-tricarboxylate | cytosol | 4.2.1.99 | - | -
methylisocitrate lyase | (2S,3R)-3-hydroxybutane-1,2,3-tricarboxylate ⇌ Pyruvate + Succinate | cytosol | 4.1.3.30 | KO11_RS22930 | -
Phosphate acetyltransferase | phosphate + Propanoyl-CoA → CoA + Propanoyl phosphate | cytosol | 2.3.1.8 | KO11_RS11760 | -
Propionate kinase | ADP + Propanoyl phosphate ⇌ ATP + Propionate | cytosol | 2.7.2.1 | (KO11_RS11765 or KO11_RS07465) or KO11_RS07465 | -
Acetate Coenzyme A Ligase (ADP-Forming) | ATP + CoA + Propionate → ADP + phosphate + Propanoyl-CoA | cytosol | 6.2.1.13 | KO11_RS22915 and KO11_RS02095 | -
Acetyl Coenzyme A Synthase (Propionate) | ATP + CoA + Propionate → AMP + Propanoyl-CoA + Diphosphate | cytosol | 6.2.1.17 | KO11_RS22915 | -

Genes: KO11_RS14400, KO11_RS22915, KO11_RS02095, KO11_RS22920, KO11_RS22930, KO11_RS22925, KO11_RS08580, KO11_RS19240, KO11_RS19480, KO11_RS19095, KO11_RS19760, KO11_RS02720, KO11_RS19840, KO11_RS19160, KO11_RS20530, KO11_RS07470, KO11_RS19560, KO11_RS19640, KO11_RS19880, KO11_RS19800, KO11_RS19440, KO11_RS19120, KO11_RS19600, KO11_RS19520, KO11_RS19280, KO11_RS19200, KO11_RS19720, KO11_RS19320, KO11_RS19360, KO11_RS19400, KO11_RS19680, KO11_RS11765, KO11_RS07465, KO11_RS11760